Protein export - Staphylococcus aureus subsp. aureus 6850 (MSSA)
KEGG pathway saue03060
Organism: Staphylococcus aureus subsp. aureus 6850 (MSSA) (Prokaryotes > Bacteria > Bacilli > Staphylococcus)
Derived from the reference map by orthology, which does not show that the pathway is active here.
Class: Genetic Information Processing > Folding, sorting and degradation

The protein export is the active transport of proteins from the cytoplasm to the exterior of the cell, or to the periplasmic compartment in Gram-negative bacteria. The sec dependent pathway is the general protein export system that transports newly synthesized proteins into or across the cell membrane. The translocation channel is formed from a conserved trimeric membrane protein complex, called the Sec61/SecY complex. The twin-arginine translocation (Tat) pathway is another protein transport system that transports folded proteins in bacteria, archaea, and chloroplasts. Many Tat systems comprise three functionally different membrane proteins, TatA, TatB, and TatC, but TatA and TatE seem to have overlapping functions, with TatA having by far the more important role.

Genes
  secY1 (RSAU_002066): preprotein translocase, SecY subunit [K03076]
  secY2 (RSAU_002496): preprotein translocase subunit SecY, putative [K03076]
  secE (RSAU_000487): preprotein translocase, SecE subunit [K03073]
  secG (RSAU_000756): preprotein translocase, SecG subunit [K03075]
  secDF (RSAU_001498): bifunctional preprotein translocase subunit SecD/SecF [K12257]
  yajC (RSAU_001499): preprotein translocase, YajC subunit [K03210]
  yidC (RSAU_001929): 60Kd inner membrane protein insertase YidC [K03217]
  secA1 (RSAU_000728): preprotein translocase, SecA subunit, putative [K03070; EC 7.4.2.8]
  secA2 (RSAU_002492): preprotein translocase, subunit SecA, putative [K03070; EC 7.4.2.8]
  ffh (RSAU_001119): signal recognition particle protein [K03106; EC 3.6.5.4]
  ftsY (RSAU_001117): signal recognition particle-docking protein FtsY [K03110]
  tatA (RSAU_000292): twin-arginine protein translocase protein subunit A [K03116]
  tatC (RSAU_000291): twin-arginine protein translocase protein subunit C [K03118]
  spsA (RSAU_000841): signal peptidase IA [K03100; EC 3.4.21.89]
  spsB (RSAU_000842): signal peptidase IB [K03100; EC 3.4.21.89]
  lspA (RSAU_001079): lipoprotein signal peptidase [K03101; EC 3.4.23.36]
